Phosphatidylethanolamine Biosynthesis PE(18:3(9Z,12Z,15Z)/18:1(9Z)) (SMP0131416)

Organism: Mus musculus
Category: Metabolite Pathway / Metabolic

Summary:
Phosphatidylethanolamines (PE) are a class of phospholipids that incorporate a phosphoric acid headgroup into a diacylglycerol backbone. They are the second most abundant phospholipid in eukaryotic cell membranes, and contrary to phosphatidylcholine, it is concentrated with phosphatidylserine in the cell membrane's inner leaflet. In Homo sapiens, there exist two phosphatidylethanolamine biosynthesis pathways. In the visualization, all enzymes that are dark green in colour are membrane-localized. The first pathway synthesizes phosphatidylethanolamine from ethanolamine via the Kennedy pathway. First, the cytosol-localized enzyme choline/ethanolamine kinase catalyzes the conversion of choline into phosphocholine. Second, choline-phosphate cytidylyltransferase, localized to the endoplasmic reticulum membrane, catalyzes the conversion of phosphocholine to CDP-choline. Last, choline/ethanolaminephosphotransferase catalyzes phosphatidylcholine biosynthesis from CDP-choline. It requires either magnesium or manganese ions as cofactors. Phosphatidylethanolamine is also synthesized from phosphatidylserine at the mitochondrial inner membrane by phosphatidylserine decarboxylase. Phosphatidylserine, itself, is synthesized using a base-exchange reaction with phosphatidylcholine. This reaction is catalyzed by phosphatidylserine synthase which is located in the endoplasmic reticulum membrane.

Reactions among these elements:
1. Ethanolamine + Adenosine triphosphate => O-Phosphoethanolamine + Adenosine diphosphate + Hydrogen Ion; enzyme: Choline/ethanolamine kinase (Chka)
2. Cytidine triphosphate + O-Phosphoethanolamine => Pyrophosphate + CDP-ethanolamine; enzyme: Ethanolamine-phosphate cytidylyltransferase (Pcyt2)
3. CDP-ethanolamine + DG(18:3(9Z,12Z,15Z)/18:1(9Z)/0:0) => Cytidine monophosphate + PE(18:3(9Z,12Z,15Z)/18:1(9Z)); enzyme: Choline/ethanolaminephosphotransferase
4. PC(18:3(9Z,12Z,15Z)/18:1(9Z)) + L-Serine => Choline + PS(18:3(9Z,12Z,15Z)/18:1(9Z)); enzyme: Phosphatidylserine synthase
5. PS(18:3(9Z,12Z,15Z)/18:1(9Z)) => PE(18:3(9Z,12Z,15Z)/18:1(9Z)) + Carbon dioxide; enzyme: Phosphatidylserine decarboxylase

Proteins:
Ethanolamine-phosphate cytidylyltransferase (Pcyt2, Q922E4)

Metabolites:
Adenosine diphosphate; Adenosine triphosphate; Carbon dioxide; CDP-ethanolamine; Choline; Cytidine monophosphate; Cytidine triphosphate; DG(18:3(9Z,12Z,15Z)/18:1(9Z)/0:0); Ethanolamine; Hydrogen Ion; L-Serine; O-Phosphoethanolamine; PC(18:3(9Z,12Z,15Z)/18:1(9Z)); PE(18:3(9Z,12Z,15Z)/18:1(9Z)); Phosphatidylcholine; PS(18:3(9Z,12Z,15Z)/18:1(9Z)); Pyrophosphate

References:
PMID 9714798, PMID 10706593, PMID 19468303, PMID 15489334, PMID 21183079, PMID 9516423